# Metabolic pathways - Flavobacterium commune (part 2 of 6)
KEGG pathway fcm01100
Organism: Flavobacterium commune (Prokaryotes > Bacteria > Bacteroidota > Flavobacterium)
Projected from a reference pathway through KEGG orthologs, so not all of it need apply to this organism.

## Tryptophan biosynthesis, chorismate => tryptophan (module M00023, complete in this genome)
(3) N-(5-Phospho-D-ribosyl)anthranilate <=> 1-(2-Carboxyphenylamino)-1-deoxy-D-ribulose 5-phosphate (R03509, EC 5.3.1.24). Catalysed by phosphoribosylanthranilate isomerase: BIW12_01865.
(4) 1-(2-Carboxyphenylamino)-1-deoxy-D-ribulose 5-phosphate <=> Indoleglycerol phosphate. 1-(2-Carboxyphenylamino)-1-deoxy-D-ribulose 5-phosphate <=> Indoleglycerol phosphate + CO2 + H2O (R03508, EC 4.1.1.48). Catalysed by indole-3-glycerol phosphate synthase: BIW12_01860.
(5) Indoleglycerol phosphate <=> L-Tryptophan. L-Serine + Indoleglycerol phosphate <=> L-Tryptophan + D-Glyceraldehyde 3-phosphate + H2O (R02722, EC 4.2.1.20). Catalysed by tryptophan synthase alpha chain: BIW12_01880; tryptophan synthase beta chain: BIW12_01870.

## Threonine biosynthesis, aspartate => homoserine => threonine (module M00018, complete in this genome)
(1) L-Aspartate <=> 4-Phospho-L-aspartate. Reaction R00480 (BIW12_08050, BIW12_04190, BIW12_14065), as in step 1 of module M00527.
(2) 4-Phospho-L-aspartate <=> L-Aspartate 4-semialdehyde. Reaction R02291 (BIW12_04905), as in step 2 of module M00527.
(3) L-Aspartate 4-semialdehyde <=> L-Homoserine. L-Homoserine + NAD+ <=> L-Aspartate 4-semialdehyde + NADH + H+ (R01773, EC 1.1.1.3). Catalysed by homoserine dehydrogenase: BIW12_09840; bifunctional aspartokinase / homoserine dehydrogenase 1: BIW12_04190, BIW12_14065. Alternatively: L-Homoserine + NADP+ <=> L-Aspartate 4-semialdehyde + NADPH + H+ (R01775, EC 1.1.1.3). Catalysed by homoserine dehydrogenase: BIW12_09840; bifunctional aspartokinase / homoserine dehydrogenase 1: BIW12_04190, BIW12_14065.
(4) L-Homoserine <=> O-Phospho-L-homoserine. ATP + L-Homoserine <=> ADP + O-Phospho-L-homoserine (R01771, EC 2.7.1.39). Catalysed by homoserine kinase: BIW12_14060.
(5) O-Phospho-L-homoserine <=> L-Threonine. O-Phospho-L-homoserine + H2O <=> L-Threonine + Orthophosphate (R01466, EC 4.2.3.1). Catalysed by threonine synthase: BIW12_14055.

## Guanine ribonucleotide biosynthesis, IMP => GDP,GTP (module M00050, complete in this genome)
(1) IMP <=> Xanthosine 5'-phosphate. IMP + NAD+ + H2O <=> Xanthosine 5'-phosphate + NADH + H+ (R01130, EC 1.1.1.205). Catalysed by IMP dehydrogenase: BIW12_04365.
(2) Xanthosine 5'-phosphate <=> GMP. ATP + Xanthosine 5'-phosphate + Ammonia <=> AMP + Diphosphate + GMP (R01230, EC 6.3.5.2). Catalysed by GMP synthase (glutamine-hydrolysing): BIW12_02795. Alternatively: ATP + Xanthosine 5'-phosphate + L-Glutamine + H2O <=> AMP + Diphosphate + GMP + L-Glutamate (R01231, EC 6.3.5.2). Catalysed by GMP synthase (glutamine-hydrolysing): BIW12_02795.
(3) GMP <=> GDP. ATP + GMP <=> ADP + GDP (R00332, EC 2.7.4.8). Catalysed by guanylate kinase: BIW12_07265.
(4) GDP <=> GTP. ATP + GDP <=> ADP + GTP (R00330, EC 2.7.4.6). Catalysed by nucleoside-diphosphate kinase: BIW12_01250.

## Pyrimidine ribonucleotide biosynthesis, UMP => UDP/UTP,CDP/CTP (module M00052, complete in this genome)
(1) UMP <=> UDP. ATP + UMP <=> ADP + UDP (R00158, EC 2.7.4.22). Catalysed by uridylate kinase: BIW12_07820.
(2) UDP <=> UTP. ATP + UDP <=> ADP + UTP (R00156, EC 2.7.4.6). Catalysed by nucleoside-diphosphate kinase: BIW12_01250.
(3) UTP <=> CTP. ATP + UTP + Ammonia <=> ADP + Orthophosphate + CTP (R00571, EC 6.3.4.2). Catalysed by CTP synthase: BIW12_02780. Alternatively: ATP + UTP + L-Glutamine + H2O <=> ADP + Orthophosphate + CTP + L-Glutamate (R00573, EC 6.3.4.2). Catalysed by CTP synthase: BIW12_02780.
(4) CTP <=> CDP. ATP + CDP <=> ADP + CTP (R00570, EC 2.7.4.6). Catalysed by nucleoside-diphosphate kinase: BIW12_01250.

## NAD biosynthesis, aspartate => quinolinate => NAD (module M00115, complete in this genome)
(1) L-Aspartate <=> Iminoaspartate. L-Aspartate + Oxygen <=> Iminoaspartate + Hydrogen peroxide (R00481, EC 1.4.3.16). Catalysed by L-aspartate oxidase: BIW12_10720.
(2) Iminoaspartate <=> Quinolinate. Quinolinate + 2 H2O + Orthophosphate <=> Iminoaspartate + Glycerone phosphate (R04292, EC 2.5.1.72). Catalysed by quinolinate synthase: BIW12_10725.
(3) Quinolinate <=> Nicotinate D-ribonucleotide. Nicotinate D-ribonucleotide + Diphosphate + CO2 <=> Quinolinate + 5-Phospho-alpha-D-ribose 1-diphosphate (R03348, EC 2.4.2.19). Catalysed by nicotinate-nucleotide pyrophosphorylase (carboxylating): BIW12_15300.
(4) Nicotinate D-ribonucleotide <=> Deamino-NAD+. ATP + Nicotinate D-ribonucleotide <=> Diphosphate + Deamino-NAD+ (R03005, EC 2.7.7.18). Catalysed by nicotinate-nucleotide adenylyltransferase: BIW12_07255.
(5) Deamino-NAD+ <=> NAD+. ATP + Deamino-NAD+ + Ammonia <=> AMP + Diphosphate + NAD+ (R00189, EC 6.3.1.5). Catalysed by NAD+ synthase: BIW12_09635.

## Pentose phosphate pathway, non-oxidative phase, fructose-6P => ribose-5P (module M00007, complete in this genome)
(1) D-Fructose 6-phosphate + D-Glyceraldehyde 3-phosphate <=> D-Erythrose 4-phosphate + D-Xylulose 5-phosphate (R01067, EC 2.2.1.1). Catalysed by transketolase: BIW12_02515, BIW12_02520, BIW12_10465, BIW12_10470, BIW12_14895, BIW12_14900.
(2) D-Erythrose 4-phosphate + D-Fructose 6-phosphate <=> Sedoheptulose 7-phosphate + D-Glyceraldehyde 3-phosphate. Sedoheptulose 7-phosphate + D-Glyceraldehyde 3-phosphate <=> D-Erythrose 4-phosphate + D-Fructose 6-phosphate (R08575, EC 2.2.1.2). Catalysed by transaldolase: BIW12_14985.
(3) Sedoheptulose 7-phosphate + D-Glyceraldehyde 3-phosphate <=> D-Ribose 5-phosphate + D-Xylulose 5-phosphate (R01641, EC 2.2.1.1). Catalysed by transketolase: BIW12_02515, BIW12_02520, BIW12_10465, BIW12_10470, BIW12_14895, BIW12_14900.
(4) D-Xylulose 5-phosphate <=> D-Ribulose 5-phosphate. D-Ribulose 5-phosphate <=> D-Xylulose 5-phosphate (R01529, EC 5.1.3.1). Catalysed by ribulose-phosphate 3-epimerase: BIW12_09845.
(5) D-Ribulose 5-phosphate <=> D-Ribose 5-phosphate. D-Ribose 5-phosphate <=> D-Ribulose 5-phosphate (R01056, EC 5.3.1.6). Catalysed by ribose 5-phosphate isomerase A: BIW12_09120.

## Coenzyme A biosynthesis, pantothenate => CoA (module M00120, complete in this genome)
(1) Pantothenate <=> D-4'-Phosphopantothenate. ATP + Pantothenate <=> ADP + D-4'-Phosphopantothenate (R03018, EC 2.7.1.33). Catalysed by type III pantothenate kinase: BIW12_04430.
(2) D-4'-Phosphopantothenate <=> (R)-4'-Phosphopantothenoyl-L-cysteine. CTP + D-4'-Phosphopantothenate + L-Cysteine <=> CMP + Diphosphate + (R)-4'-Phosphopantothenoyl-L-cysteine (R04231, EC 6.3.2.5). Catalysed by phosphopantothenoylcysteine decarboxylase / phosphopantothenate---cysteine ligase: BIW12_15235.
(3) (R)-4'-Phosphopantothenoyl-L-cysteine <=> Pantetheine 4'-phosphate. (R)-4'-Phosphopantothenoyl-L-cysteine <=> Pantetheine 4'-phosphate + CO2 (R03269, EC 4.1.1.36). Catalysed by phosphopantothenoylcysteine decarboxylase / phosphopantothenate---cysteine ligase: BIW12_15235.
(4) Pantetheine 4'-phosphate <=> Dephospho-CoA. ATP + Pantetheine 4'-phosphate <=> Diphosphate + Dephospho-CoA (R03035, EC 2.7.7.3). Catalysed by pantetheine-phosphate adenylyltransferase: BIW12_00300.
(5) Dephospho-CoA <=> CoA. ATP + Dephospho-CoA <=> ADP + CoA (R00130, EC 2.7.1.24). Catalysed by dephospho-CoA kinase: BIW12_15210.

## Biotin biosynthesis, pimeloyl-ACP/CoA => biotin (module M00123, complete in this genome)
(1) Pimeloyl-[acyl-carrier protein] <=> 8-Amino-7-oxononanoate. Pimeloyl-[acyl-carrier protein] + L-Alanine <=> 8-Amino-7-oxononanoate + Acyl-carrier protein + CO2 (R10124, EC 2.3.1.47). Catalysed by 8-amino-7-oxononanoate synthase: BIW12_02080, BIW12_05515.
(2) New starting compound: Pimeloyl-CoA <=> 8-Amino-7-oxononanoate. Pimeloyl-CoA + L-Alanine <=> 8-Amino-7-oxononanoate + CoA + CO2 (R03210, EC 2.3.1.47). Catalysed by 8-amino-7-oxononanoate synthase: BIW12_02080, BIW12_05515.
(3) 8-Amino-7-oxononanoate <=> 7,8-Diaminononanoate. S-Adenosyl-L-methionine + 8-Amino-7-oxononanoate <=> S-Adenosyl-4-methylthio-2-oxobutanoate + 7,8-Diaminononanoate (R03231, EC 2.6.1.62). Catalysed by adenosylmethionine---8-amino-7-oxononanoate aminotransferase: BIW12_05530.
(4) 7,8-Diaminononanoate <=> Dethiobiotin. ATP + 7,8-Diaminononanoate + CO2 <=> ADP + Orthophosphate + Dethiobiotin (R03182, EC 6.3.3.3). Catalysed by dethiobiotin synthetase: BIW12_05525.
(5) Dethiobiotin <=> Biotin. Dethiobiotin + Sulfur donor + 2 S-Adenosyl-L-methionine + 2 e- + 2 H+ <=> Biotin + 2 L-Methionine + 2 5'-Deoxyadenosine (R01078, EC 2.8.1.6). Catalysed by biotin synthase: BIW12_05440.

## Assimilatory sulfate reduction, sulfate => H2S (module M00176, complete in this genome)
(1) Sulfate <=> Adenylyl sulfate. ATP + Sulfate <=> Diphosphate + Adenylyl sulfate (R00529, EC 2.7.7.4). Catalysed by sulfate adenylyltransferase subunit 1: BIW12_04150; sulfate adenylyltransferase subunit 2: BIW12_04155.
(2) Adenylyl sulfate <=> 3'-Phosphoadenylyl sulfate. ATP + Adenylyl sulfate <=> ADP + 3'-Phosphoadenylyl sulfate (R00509, EC 2.7.1.25). Catalysed by adenylylsulfate kinase: BIW12_06635.
(3) 3'-Phosphoadenylyl sulfate <=> Sulfite. Thioredoxin + 3'-Phosphoadenylyl sulfate <=> Thioredoxin disulfide + Sulfite + Adenosine 3',5'-bisphosphate (R02021, EC 1.8.4.8). Catalysed by phosphoadenosine phosphosulfate reductase: BIW12_04160.
(4) Sulfite <=> Hydrogen sulfide. Hydrogen sulfide + 3 NADP+ + 3 H2O <=> Sulfite + 3 NADPH + 3 H+ (R00858, EC 1.8.1.2). Catalysed by sulfite reductase (NADPH) flavoprotein alpha-component: BIW12_11900. Alternatively: Hydrogen sulfide + 6 Oxidized ferredoxin + 3 H2O <=> Sulfite + 6 Reduced ferredoxin + 6 H+ (R00859, EC 1.8.7.1). Catalysed by sulfite reductase (ferredoxin): BIW12_04145.

## Galacturonate degradation, bacteria, galacturonate => pyruvate + glyceraldehyde-3P (module M00631, complete in this genome)
(1) D-Galacturonate <=> D-Tagaturonate (R01983, EC 5.3.1.12). Catalysed by glucuronate isomerase: BIW12_10125.
(2) D-Tagaturonate <=> D-Altronate. D-Altronate + NAD+ <=> D-Tagaturonate + NADH + H+ (R02555, EC 1.1.1.58). Catalysed by tagaturonate reductase: BIW12_10140.
(3) D-Altronate <=> 2-Dehydro-3-deoxy-D-gluconate. D-Altronate <=> 2-Dehydro-3-deoxy-D-gluconate + H2O (R01540, EC 4.2.1.7). Catalysed by altronate hydrolase: BIW12_10145.
(4) 2-Dehydro-3-deoxy-D-gluconate <=> 2-Dehydro-3-deoxy-6-phospho-D-gluconate. ATP + 2-Dehydro-3-deoxy-D-gluconate <=> ADP + 2-Dehydro-3-deoxy-6-phospho-D-gluconate (R01541, EC 2.7.1.45). Catalysed by 2-dehydro-3-deoxygluconokinase: BIW12_10130.
(5) 2-Dehydro-3-deoxy-6-phospho-D-gluconate <=> Pyruvate + D-Glyceraldehyde 3-phosphate. 2-Dehydro-3-deoxy-6-phospho-D-gluconate <=> D-Glyceraldehyde 3-phosphate + Pyruvate (R05605, EC 4.1.2.14). Catalysed by 2-dehydro-3-deoxyphosphogluconate aldolase / (4S)-4-hydroxy-2-oxoglutarate aldolase: BIW12_10135.

## Adenine ribonucleotide biosynthesis, IMP => ADP,ATP (module M00049, complete in this genome)
(1) IMP <=> N6-(1,2-Dicarboxyethyl)-AMP. GTP + IMP + L-Aspartate <=> GDP + Orthophosphate + N6-(1,2-Dicarboxyethyl)-AMP (R01135, EC 6.3.4.4). Catalysed by adenylosuccinate synthase: BIW12_11355.
(2) N6-(1,2-Dicarboxyethyl)-AMP <=> AMP. N6-(1,2-Dicarboxyethyl)-AMP <=> Fumarate + AMP (R01083, EC 4.3.2.2). Catalysed by adenylosuccinate lyase: BIW12_01795.
(3) AMP <=> ADP. ATP + AMP <=> 2 ADP (R00127, EC 2.7.4.3). Catalysed by adenylate kinase: BIW12_03680.
(4) ADP <=> ATP. ATP + NDP <=> ADP + Nucleoside triphosphate (R00331, EC 2.7.4.6). Catalysed by nucleoside-diphosphate kinase: BIW12_01250.

## CMP-KDO biosynthesis, ribulose-5P => CMP-KDO (module M00063, complete in this genome)
(1) D-Ribulose 5-phosphate <=> D-Arabinose 5-phosphate. D-Arabinose 5-phosphate <=> D-Ribulose 5-phosphate (R01530, EC 5.3.1.13). Catalysed by arabinose-5-phosphate isomerase: BIW12_03005.
(2) D-Arabinose 5-phosphate <=> 3-Deoxy-D-manno-octulosonate 8-phosphate. 3-Deoxy-D-manno-octulosonate 8-phosphate + Orthophosphate <=> Phosphoenolpyruvate + D-Arabinose 5-phosphate + H2O (R03254, EC 2.5.1.55). Catalysed by 2-dehydro-3-deoxyphosphooctonate aldolase (KDO 8-P synthase): BIW12_13665.
(3) 3-Deoxy-D-manno-octulosonate 8-phosphate <=> 3-Deoxy-D-manno-octulosonate. 3-Deoxy-D-manno-octulosonate 8-phosphate + H2O <=> 3-Deoxy-D-manno-octulosonate + Orthophosphate (R03350, EC 3.1.3.45). Catalysed by 3-deoxy-D-manno-octulosonate 8-phosphate phosphatase (KDO 8-P phosphatase): BIW12_12570.
(4) 3-Deoxy-D-manno-octulosonate <=> CMP-3-deoxy-D-manno-octulosonate. CTP + 3-Deoxy-D-manno-octulosonate <=> Diphosphate + CMP-3-deoxy-D-manno-octulosonate (R03351, EC 2.7.7.38). Catalysed by 3-deoxy-manno-octulosonate cytidylyltransferase (CMP-KDO synthetase): BIW12_14195.

## Isoleucine biosynthesis, pyruvate => 2-oxobutanoate (module M00535, complete in this genome)
(1) Pyruvate <=> (R)-2-Methylmalate. Acetyl-CoA + Pyruvate + H2O <=> (R)-2-Methylmalate + CoA (R07399, EC 2.3.3.21). Catalysed by (R)-citramalate synthase: BIW12_04755.
(2) (R)-2-Methylmalate <=> 2-Methylmaleate. (R)-2-Methylmalate <=> 2-Methylmaleate + H2O (R03896, EC 4.2.1.35). Catalysed by 3-isopropylmalate/(R)-2-methylmalate dehydratase large subunit: BIW12_04745; 3-isopropylmalate/(R)-2-methylmalate dehydratase small subunit: BIW12_04750.
(3) 2-Methylmaleate <=> D-erythro-3-Methylmalate. 2-Methylmaleate + H2O <=> D-erythro-3-Methylmalate (R03898, EC 4.2.1.35). Catalysed by 3-isopropylmalate/(R)-2-methylmalate dehydratase large subunit: BIW12_04745; 3-isopropylmalate/(R)-2-methylmalate dehydratase small subunit: BIW12_04750.
(4) D-erythro-3-Methylmalate <=> 2-Oxobutanoate. 2-Oxobutanoate + CO2 + NADH + H+ <=> D-erythro-3-Methylmalate + NAD+ (R00994, EC 1.1.1.85). Catalysed by 3-isopropylmalate dehydrogenase: BIW12_04760, BIW12_14330.

## Glycine cleavage system (module M00621, complete in this genome)
(1) Glycine + Lipoylprotein <=> [Protein]-S8-aminomethyldihydrolipoyllysine + CO2 (R03425, EC 1.4.4.2). Catalysed by glycine cleavage system P protein (glycine dehydrogenase): BIW12_03755.
(2) [Protein]-S8-aminomethyldihydrolipoyllysine + Tetrahydrofolate <=> Dihydrolipoylprotein + 5,10-Methylenetetrahydrofolate + Ammonia (R04125, EC 2.1.2.10). Catalysed by glycine cleavage system T protein (aminomethyltransferase): BIW12_12850.
(3) Dihydrolipoylprotein <=> Lipoylprotein. Dihydrolipoylprotein + NAD+ <=> Lipoylprotein + NADH + H+ (R03815, EC 1.8.1.4). Catalysed by dihydrolipoyl dehydrogenase: BIW12_12285, BIW12_13185.
(4) From the substrate of step 2: Glycine + Tetrahydrofolate <=> Ammonia + 5,10-Methylenetetrahydrofolate. Glycine + Tetrahydrofolate + NAD+ <=> 5,10-Methylenetetrahydrofolate + Ammonia + CO2 + NADH + H+ (R01221, EC 1.4.1.27). Catalysed by glycine cleavage system P protein (glycine dehydrogenase): BIW12_03755; dihydrolipoyl dehydrogenase: BIW12_12285, BIW12_13185; glycine cleavage system T protein (aminomethyltransferase): BIW12_12850; glycine cleavage system H protein: BIW12_08550.

## Galactose degradation, Leloir pathway, galactose => alpha-D-glucose-1P (module M00632, complete in this genome)
(1) D-Galactose <=> alpha-D-Galactose (R10619, EC 5.1.3.3). Catalysed by aldose 1-epimerase: BIW12_00190, BIW12_05330.
(2) alpha-D-Galactose <=> alpha-D-Galactose 1-phosphate. ATP + alpha-D-Galactose <=> ADP + alpha-D-Galactose 1-phosphate (R01092, EC 2.7.1.6). Catalysed by galactokinase: BIW12_05325, BIW12_15870.
(3) alpha-D-Galactose 1-phosphate + UDP-glucose <=> UDP-alpha-D-galactose + D-Glucose 1-phosphate. UDP-glucose + alpha-D-Galactose 1-phosphate <=> D-Glucose 1-phosphate + UDP-alpha-D-galactose (R00955, EC 2.7.7.12). Catalysed by UDPglucose--hexose-1-phosphate uridylyltransferase: BIW12_05320.
(4) UDP-alpha-D-galactose <=> UDP-glucose. UDP-glucose <=> UDP-alpha-D-galactose (R00291, EC 5.1.3.2). Catalysed by UDP-glucose 4-epimerase: BIW12_05315.

## Leucine biosynthesis, 2-oxoisovalerate => 2-oxoisocaproate (module M00432, complete in this genome)
(1) 3-Methyl-2-oxobutanoic acid + Acetyl-CoA <=> alpha-Isopropylmalate. alpha-Isopropylmalate + CoA <=> Acetyl-CoA + 3-Methyl-2-oxobutanoic acid + H2O (R01213, EC 2.3.3.13). Catalysed by 2-isopropylmalate synthase: BIW12_14325.
(2) alpha-Isopropylmalate => (2R,3S)-3-Isopropylmalate. alpha-Isopropylmalate <=> 2-Isopropylmaleate + H2O (R03968, EC 4.2.1.33). Catalysed by 3-isopropylmalate/(R)-2-methylmalate dehydratase large subunit: BIW12_04745; 3-isopropylmalate/(R)-2-methylmalate dehydratase small subunit: BIW12_04750. Then: (2R,3S)-3-Isopropylmalate <=> 2-Isopropylmaleate + H2O (R04001, EC 4.2.1.33). Catalysed by 3-isopropylmalate/(R)-2-methylmalate dehydratase large subunit: BIW12_04745; 3-isopropylmalate/(R)-2-methylmalate dehydratase small subunit: BIW12_04750.
(3) (2R,3S)-3-Isopropylmalate <=> 4-Methyl-2-oxopentanoate. (2R,3S)-3-Isopropylmalate + NAD+ <=> (2S)-2-Isopropyl-3-oxosuccinate + NADH + H+ (R04426, EC 1.1.1.85). Catalysed by 3-isopropylmalate dehydrogenase: BIW12_04760, BIW12_14330. Then: 4-Methyl-2-oxopentanoate + CO2 <=> (2S)-2-Isopropyl-3-oxosuccinate (R01652). Non-enzymatic.

## Fatty acid biosynthesis, initiation (module M00082, complete in this genome)
(1) Acetyl-CoA <=> Malonyl-CoA. ATP + Acetyl-CoA + HCO3- <=> ADP + Orthophosphate + Malonyl-CoA (R00742, EC 6.4.1.2). Catalysed by acetyl-CoA carboxylase, biotin carboxylase subunit: BIW12_07640; acetyl-CoA carboxylase carboxyl transferase subunit alpha: BIW12_02485; acetyl-CoA carboxylase carboxyl transferase subunit beta: BIW12_04245; acetyl-CoA carboxylase biotin carboxyl carrier protein: BIW12_07635.
(2) Malonyl-CoA <=> Malonyl-[acyl-carrier protein]. Malonyl-CoA + Acyl-carrier protein <=> CoA + Malonyl-[acyl-carrier protein] (R01626, EC 2.3.1.39). Catalysed by [acyl-carrier-protein] S-malonyltransferase: BIW12_09355.
(3) From the substrate of step 1: Acetyl-CoA <=> Acetyl-[acyl-carrier protein]. Reaction R01624. No gene is listed for this step.
(4) Acetyl-[acyl-carrier protein] + Malonyl-[acyl-carrier protein] <=> Acetoacetyl-[acp]. Reaction R04355 (BIW12_05600), as in step 1 of module M00083.
Alternative to steps 3-4: Acetyl-CoA + Malonyl-[acyl-carrier protein] <=> Acetoacetyl-[acp]. Acetyl-CoA + Malonyl-[acyl-carrier protein] <=> Acetoacetyl-[acp] + CoA + CO2 (R10707, EC 2.3.1.180). Catalysed by 3-oxoacyl-[acyl-carrier-protein] synthase III: BIW12_03760, BIW12_07630, BIW12_11555.

## dTDP-L-Rha biosynthesis, Glc-1P => dTDP-L-Rha (module M00793, complete in this genome)
(1) D-Glucose 1-phosphate <=> dTDP-glucose. dTTP + D-Glucose 1-phosphate <=> Diphosphate + dTDP-glucose (R02328, EC 2.7.7.24). Catalysed by glucose-1-phosphate thymidylyltransferase: BIW12_03240, BIW12_06345, BIW12_15865.
(2) dTDP-glucose <=> dTDP-4-oxo-6-deoxy-D-glucose. dTDP-glucose <=> dTDP-4-oxo-6-deoxy-D-glucose + H2O (R06513, EC 4.2.1.46). Catalysed by dTDP-glucose 4,6-dehydratase: BIW12_03245, BIW12_06480.
(3) dTDP-4-oxo-6-deoxy-D-glucose <=> dTDP-4-dehydro-beta-L-rhamnose (R06514, EC 5.1.3.13). Catalysed by dTDP-4-dehydrorhamnose 3,5-epimerase: BIW12_03255.
(4) dTDP-4-dehydro-beta-L-rhamnose <=> dTDP-L-rhamnose. dTDP-L-rhamnose + NADP+ <=> dTDP-4-dehydro-beta-L-rhamnose + NADPH + H+ (R02777, EC 1.1.1.133). Catalysed by dTDP-4-dehydrorhamnose reductase: BIW12_03250.

## Lipoic acid biosynthesis, plants and bacteria, octanoyl-ACP => dihydrolipoyl-E2/H (module M00881, complete in this genome)
(1) Octanoyl-[acp] <=> [Lipoyl-carrier protein E2]-N6-octanoyl-L-lysine. Octanoyl-[acp] + Lipoyl-carrier protein E2 <=> [Lipoyl-carrier protein E2]-N6-octanoyl-L-lysine + Acyl-carrier protein (R12427, EC 2.3.1.181). Catalysed by lipoyl(octanoyl) transferase: BIW12_10885.
(2) [Lipoyl-carrier protein E2]-N6-octanoyl-L-lysine <=> Enzyme N6-(dihydrolipoyl)lysine. [Lipoyl-carrier protein E2]-N6-octanoyl-L-lysine + [Fe-S] cluster scaffold protein carrying a [4Fe-4S]2+ cluster + 2 S-Adenosyl-L-methionine + 2 Reduced [2Fe-2S] ferredoxin + 8 H+ <=> Enzyme N6-(dihydrolipoyl)lysine + [Fe-S] cluster scaffold protein + 2 Hydrogen sulfide + 4 Fe2+ + 2 L-Methionine + 2 5'-Deoxyadenosine + 2 Oxidized [2Fe-2S] ferredoxin (R12423, EC 2.8.1.8). Catalysed by lipoyl synthase: BIW12_11730.
(3) From the substrate of step 1: Octanoyl-[acp] <=> [Glycine cleavage system H]-N6-octanoyl-L-lysine. Octanoyl-[acp] + Glycine cleavage system H <=> [Glycine cleavage system H]-N6-octanoyl-L-lysine + Acyl-carrier protein (R12428, EC 2.3.1.181). Catalysed by lipoyl(octanoyl) transferase: BIW12_10885.
(4) [Glycine cleavage system H]-N6-octanoyl-L-lysine <=> Dihydrolipoylprotein. [Glycine cleavage system H]-N6-octanoyl-L-lysine + [Fe-S] cluster scaffold protein carrying a [4Fe-4S]2+ cluster + 2 S-Adenosyl-L-methionine + 2 Reduced [2Fe-2S] ferredoxin + 8 H+ <=> Dihydrolipoylprotein + [Fe-S] cluster scaffold protein + 2 Hydrogen sulfide + 4 Fe2+ + 2 L-Methionine + 2 5'-Deoxyadenosine + 2 Oxidized [2Fe-2S] ferredoxin (R12424, EC 2.8.1.8). Catalysed by lipoyl synthase: BIW12_11730.

## Proline metabolism (module M00972, complete in this genome)
(1) L-Ornithine <=> L-Glutamate 5-semialdehyde. L-Ornithine + 2-Oxoglutarate <=> L-Glutamate 5-semialdehyde + L-Glutamate (R00667, EC 2.6.1.13). Catalysed by ornithine--oxo-acid transaminase: BIW12_13080.
(2) L-Glutamate 5-semialdehyde <=> (S)-1-Pyrroline-5-carboxylate. L-Glutamate 5-semialdehyde <=> (S)-1-Pyrroline-5-carboxylate + H2O (R03314). Non-enzymatic.
(3) (S)-1-Pyrroline-5-carboxylate <=> L-Proline. L-Proline + NAD+ <=> (S)-1-Pyrroline-5-carboxylate + NADH + H+ (R01248, EC 1.5.1.2). Catalysed by pyrroline-5-carboxylate reductase: BIW12_05920. Alternatively: L-Proline + NADP+ <=> (S)-1-Pyrroline-5-carboxylate + NADPH + H+ (R01251, EC 1.5.1.2). Catalysed by pyrroline-5-carboxylate reductase: BIW12_05920.
(4) L-Proline <=> (S)-1-Pyrroline-5-carboxylate. L-Proline + Quinone <=> (S)-1-Pyrroline-5-carboxylate + Hydroquinone (R01253, EC 1.5.5.2). Catalysed by proline dehydrogenase: BIW12_14265.

## UDP-GalNAcA biosynthesis, UDP-GlcNAc => UDP-GalNAcA (module M01036, complete in this genome)
(1) UDP-N-acetyl-alpha-D-glucosamine <=> UDP-N-acetyl-2-amino-2-deoxy-D-glucuronate. UDP-N-acetyl-alpha-D-glucosamine + 2 NAD+ + H2O <=> UDP-N-acetyl-2-amino-2-deoxy-D-glucuronate + 2 NADH + 2 H+ (R00421, EC 1.1.1.136). Catalysed by UDP-N-acetyl-D-glucosamine/UDP-N-acetyl-D-galactosamine dehydrogenase: BIW12_03395.
(2) UDP-N-acetyl-2-amino-2-deoxy-D-glucuronate <=> UDP-N-acetyl-D-galactosaminuronic acid (R08706, EC 5.1.3.45). Catalysed by UDP-N-acetylglucosamine/UDP-N-acetyl-alpha-D-glucosaminouronate 4-epimerase: BIW12_03410.
(3) From the substrate of step 1: UDP-N-acetyl-alpha-D-glucosamine <=> UDP-N-acetyl-D-galactosamine (R00418, EC 5.1.3.7). Catalysed by UDP-N-acetylglucosamine/UDP-N-acetyl-alpha-D-glucosaminouronate 4-epimerase: BIW12_03410.
(4) UDP-N-acetyl-D-galactosamine <=> UDP-N-acetyl-D-galactosaminuronic acid. UDP-N-acetyl-D-galactosamine + 2 NAD+ + H2O <=> UDP-N-acetyl-D-galactosaminuronic acid + 2 NADH + 2 H+ (R06894, EC 1.1.1.-). Catalysed by UDP-N-acetyl-D-glucosamine/UDP-N-acetyl-D-galactosamine dehydrogenase: BIW12_03395.

## Zeaxanthin biosynthesis, lycopene => beta-carotene => zeaxanthin (module M01045, complete in this genome)
(1) Lycopene <=> gamma-Carotene (R05341, EC 5.5.1.19). Catalysed by lycopene beta-cyclase: BIW12_05700.
(2) gamma-Carotene <=> beta-Carotene (R03824, EC 5.5.1.19). Catalysed by lycopene beta-cyclase: BIW12_05700.
(3) beta-Carotene => beta-Cryptoxanthin. beta-Carotene + 2 Reduced ferredoxin + H+ + Oxygen <=> beta-Cryptoxanthin + 2 Oxidized ferredoxin + H2O (R07558, EC 1.14.15.24). Catalysed by beta-carotene 3-hydroxylase: BIW12_02275.
(4) beta-Cryptoxanthin => Zeaxanthin. beta-Cryptoxanthin + 2 Reduced ferredoxin + H+ + Oxygen <=> Zeaxanthin + 2 Oxidized ferredoxin + H2O (R07559, EC 1.14.15.24). Catalysed by beta-carotene 3-hydroxylase: BIW12_02275.

## Serine biosynthesis, glycerate-3P => serine (module M00020, complete in this genome)
(1) 3-Phospho-D-glycerate <=> 3-Phosphonooxypyruvate. 3-Phospho-D-glycerate + NAD+ <=> 3-Phosphonooxypyruvate + NADH + H+ (R01513, EC 1.1.1.95). Catalysed by D-3-phosphoglycerate dehydrogenase / 2-oxoglutarate reductase: BIW12_05935, BIW12_15545.
(2) 3-Phosphonooxypyruvate <=> O-Phospho-L-serine. O-Phospho-L-serine + 2-Oxoglutarate <=> 3-Phosphonooxypyruvate + L-Glutamate (R04173, EC 2.6.1.52). Catalysed by phosphoserine aminotransferase: BIW12_15540.
(3) O-Phospho-L-serine <=> L-Serine. O-Phospho-L-serine + H2O <=> L-Serine + Orthophosphate (R00582, EC 3.1.3.3). Catalysed by phosphoserine phosphatase: BIW12_08995.

## C10-C20 isoprenoid biosynthesis, bacteria (module M00364, complete in this genome)
(1) Dimethylallyl diphosphate + Isopentenyl diphosphate <=> Geranyl diphosphate. Dimethylallyl diphosphate + Isopentenyl diphosphate <=> Diphosphate + Geranyl diphosphate (R01658, EC 2.5.1.1). Catalysed by geranylgeranyl diphosphate synthase, type II: BIW12_05105.
(2) Geranyl diphosphate + Isopentenyl diphosphate <=> trans,trans-Farnesyl diphosphate. Geranyl diphosphate + Isopentenyl diphosphate <=> Diphosphate + trans,trans-Farnesyl diphosphate (R02003, EC 2.5.1.10). Catalysed by geranylgeranyl diphosphate synthase, type II: BIW12_05105.
(3) trans,trans-Farnesyl diphosphate + Isopentenyl diphosphate <=> Geranylgeranyl diphosphate. trans,trans-Farnesyl diphosphate + Isopentenyl diphosphate <=> Diphosphate + Geranylgeranyl diphosphate (R02061, EC 2.5.1.29). Catalysed by geranylgeranyl diphosphate synthase, type II: BIW12_05105.

## Proline biosynthesis, glutamate => proline (module M00015, complete in this genome)
(1) L-Glutamate <=> L-Glutamyl 5-phosphate. ATP + L-Glutamate <=> ADP + L-Glutamyl 5-phosphate (R00239, EC 2.7.2.11). Catalysed by glutamate 5-kinase: BIW12_00425.
(2) L-Glutamyl 5-phosphate <=> L-Glutamate 5-semialdehyde. L-Glutamate 5-semialdehyde + Orthophosphate + NADP+ <=> L-Glutamyl 5-phosphate + NADPH + H+ (R03313, EC 1.2.1.41). Catalysed by glutamate-5-semialdehyde dehydrogenase: BIW12_00420.
(3) L-Glutamate 5-semialdehyde <=> (S)-1-Pyrroline-5-carboxylate. L-Glutamate 5-semialdehyde <=> (S)-1-Pyrroline-5-carboxylate + H2O (R03314). Non-enzymatic.
(4) (S)-1-Pyrroline-5-carboxylate <=> L-Proline. Reaction R01251 (BIW12_05920), as in step 3 of module M00972.

## Phosphatidylethanolamine (PE) biosynthesis, PA => PS => PE (module M00093, complete in this genome)
(1) Phosphatidate <=> CDP-diacylglycerol. CTP + Phosphatidate <=> Diphosphate + CDP-diacylglycerol (R01799, EC 2.7.7.41). Catalysed by phosphatidate cytidylyltransferase: BIW12_12090.
(2) CDP-diacylglycerol <=> Phosphatidylserine. CDP-diacylglycerol + L-Serine <=> CMP + Phosphatidylserine (R01800, EC 2.7.8.8). Catalysed by CDP-diacylglycerol---serine O-phosphatidyltransferase: BIW12_03030.
(3) Phosphatidylserine <=> Phosphatidylethanolamine. Phosphatidylserine <=> Phosphatidylethanolamine + CO2 (R02055, EC 4.1.1.65). Catalysed by phosphatidylserine decarboxylase: BIW12_12085.

## Glycogen biosynthesis, glucose-1P => glycogen/starch (module M00854, complete in this genome)
(1) D-Glucose 1-phosphate <=> UDP-glucose. Reaction R00289. No gene is listed for this step.
(2) UDP-glucose <=> Amylose. Reaction R00292. No gene is listed for this step.
(3) From the substrate of step 1: D-Glucose 1-phosphate <=> ADP-glucose. ATP + D-Glucose 1-phosphate <=> Diphosphate + ADP-glucose (R00948, EC 2.7.7.27). Catalysed by glucose-1-phosphate adenylyltransferase: BIW12_13620.
(4) ADP-glucose <=> Amylose. ADP-glucose + Amylose <=> ADP + Amylose (R02421, EC 2.4.1.21). Catalysed by starch synthase: BIW12_05485, BIW12_13615.
(5) Amylose <=> Starch (R02110, EC 2.4.1.18). Catalysed by 1,4-alpha-glucan branching enzyme: BIW12_13625.

## GDP-Man biosynthesis, Fru-6P => GDP-Man (module M01000, complete in this genome)
(1) D-Fructose 6-phosphate <=> D-Mannose 6-phosphate. D-Mannose 6-phosphate <=> D-Fructose 6-phosphate (R00772, EC 5.3.1.8). Catalysed by mannose-6-phosphate isomerase: BIW12_00100, BIW12_02960.
(2) D-Mannose 6-phosphate <=> D-Mannose 1-phosphate (R01818, EC 5.4.2.8). Catalysed by phosphomannomutase: BIW12_13735, BIW12_15890.
(3) D-Mannose 1-phosphate <=> GDP-mannose. GTP + D-Mannose 1-phosphate <=> Diphosphate + GDP-mannose (R00885, EC 2.7.7.13). Catalysed by mannose-1-phosphate guanylyltransferase: BIW12_03390.

## Phosphate acetyltransferase-acetate kinase pathway, acetyl-CoA => acetate (module M00579, complete in this genome)
(1) Acetyl-CoA <=> Acetyl phosphate. Acetyl-CoA + Orthophosphate <=> CoA + Acetyl phosphate (R00230, EC 2.3.1.8). Catalysed by phosphate acetyltransferase: BIW12_14830.
(2) Acetyl phosphate <=> Acetate. ATP + Acetate <=> ADP + Acetyl phosphate (R00315, EC 2.7.2.1). Catalysed by acetate kinase: BIW12_14825.

## GDP-L-Fuc biosynthesis, GDP-Man => GDP-L-Fuc (module M01016, complete in this genome)
(1) GDP-mannose <=> GDP-4-dehydro-6-deoxy-D-mannose. GDP-mannose <=> GDP-4-dehydro-6-deoxy-D-mannose + H2O (R00888, EC 4.2.1.47). Catalysed by GDPmannose 4,6-dehydratase: BIW12_03190, BIW12_03370.
(2) GDP-4-dehydro-6-deoxy-D-mannose <=> GDP-L-fucose. GDP-L-fucose + NADP+ <=> GDP-4-dehydro-6-deoxy-D-mannose + NADPH + H+ (R05692, EC 1.1.1.271). Catalysed by GDP-L-fucose synthase: BIW12_03195, BIW12_03375.

## Tetrahydrofolate biosynthesis, GTP => THF (module M00126, partly present)
(1) GTP <=> Formamidopyrimidine nucleoside triphosphate. GTP + H2O <=> Formamidopyrimidine nucleoside triphosphate (R00428, EC 3.5.4.16). Catalysed by GTP cyclohydrolase IA: BIW12_02255, BIW12_02925.
(2) Formamidopyrimidine nucleoside triphosphate <=> 2,5-Diaminopyrimidine nucleoside triphosphate. Formamidopyrimidine nucleoside triphosphate + H2O <=> 2,5-Diaminopyrimidine nucleoside triphosphate + Formate (R05046, EC 3.5.4.16). Catalysed by GTP cyclohydrolase IA: BIW12_02255, BIW12_02925.
(3) 2,5-Diaminopyrimidine nucleoside triphosphate <=> 2,5-Diamino-6-(5'-triphosphoryl-3',4'-trihydroxy-2'-oxopentyl)-amino-4-oxopyrimidine (R05048, EC 3.5.4.16). Catalysed by GTP cyclohydrolase IA: BIW12_02255, BIW12_02925.
(4) 2,5-Diamino-6-(5'-triphosphoryl-3',4'-trihydroxy-2'-oxopentyl)-amino-4-oxopyrimidine <=> 7,8-Dihydroneopterin 3'-triphosphate. 7,8-Dihydroneopterin 3'-triphosphate + H2O <=> 2,5-Diamino-6-(5'-triphosphoryl-3',4'-trihydroxy-2'-oxopentyl)-amino-4-oxopyrimidine (R04639, EC 3.5.4.16). Catalysed by GTP cyclohydrolase IA: BIW12_02255, BIW12_02925.
(5) 7,8-Dihydroneopterin 3'-triphosphate <=> Dihydroneopterin phosphate. Reaction R04638. No gene is listed for this step.
(6) Dihydroneopterin phosphate <=> 7,8-Dihydroneopterin. Reaction R04621. No gene is listed for this step.
(7) 7,8-Dihydroneopterin <=> 6-(Hydroxymethyl)-7,8-dihydropterin. 7,8-Dihydroneopterin <=> Glycolaldehyde + 6-(Hydroxymethyl)-7,8-dihydropterin (R03504, EC 4.1.2.25). Catalysed by 7,8-dihydroneopterin aldolase/epimerase/oxygenase: BIW12_06540.
(8) 6-(Hydroxymethyl)-7,8-dihydropterin <=> 6-Hydroxymethyl-7,8-dihydropterin diphosphate. Reaction R03503. No gene is listed for this step.
(9) From the product of step 7: 6-(Hydroxymethyl)-7,8-dihydropterin <=> Dihydropteroate. 6-(Hydroxymethyl)-7,8-dihydropterin + 4-Aminobenzoate <=> Dihydropteroate + H2O (R03066, EC 2.5.1.15). Catalysed by dihydropteroate synthase: BIW12_15325.
(10) From the product of step 8: 6-Hydroxymethyl-7,8-dihydropterin diphosphate <=> Dihydropteroate. 6-Hydroxymethyl-7,8-dihydropterin diphosphate + 4-Aminobenzoate <=> Diphosphate + Dihydropteroate (R03067, EC 2.5.1.15). Catalysed by dihydropteroate synthase: BIW12_15325.
(11) Dihydropteroate <=> Dihydrofolate. ATP + Dihydropteroate + L-Glutamate <=> ADP + Orthophosphate + Dihydrofolate (R02237, EC 6.3.2.12, 6.3.2.17). Catalysed by dihydrofolate synthase / folylpolyglutamate synthase: BIW12_03820.
(12) Dihydrofolate <=> Tetrahydrofolate. Tetrahydrofolate + NAD+ <=> Dihydrofolate + NADH + H+ (R00936, EC 1.5.1.3). Catalysed by dihydrofolate reductase: BIW12_10545. Alternatively: Tetrahydrofolate + NADP+ <=> Dihydrofolate + NADPH + H+ (R00939, EC 1.5.1.3). Catalysed by dihydrofolate reductase: BIW12_10545.
